unknown_taxon_SEED_model (freiburgermsu/CommScores): Citrate cycle (TCA cycle)
Organism: an organism or community that the file does not name
11 reactions and 29 genes.
The model file names no subsystems; reactions are grouped by the subsystem or pathway that their identifiers have in BiGG, VMH, KEGG or MetaCyc, so a group may be only a fragment of its pathway.

reaction | equation | compartment | EC | gene rule | PMID
Pyruvate:carbon-dioxide ligase (ADP-forming) | ATP + Pyruvate + H2CO3 <-> ADP + Phosphate + Oxaloacetate + H+ | cytosol | 6.4.1.1 | ((PAr_S19_assembly.RAST.CDS.1206 or PAr_S19_assembly.RAST.CDS.1206_mRNA) and (PAr_S19_assembly.RAST.CDS.1205 or PAr_S19_assembly.RAST.CDS.1205_mRNA)) or (PAr_S19_assembly.RAST.CDS.243 or PAr_S19_assembly.RAST.CDS.243_mRNA or PAr_S19_assembly.RAST.CDS.482 or PAr_S19_assembly.RAST.CDS.482_mRNA) | -
acetyl CoA oxaloacetate C acetyltransferase thioester hydrolysing | H2O + Acetyl-CoA + Oxaloacetate -> CoA + H+ + Citrate | cytosol | 2.3.3.1, 2.3.3.16, 2.3.3.3 | PAr_S19_assembly.RAST.CDS.6281 or PAr_S19_assembly.RAST.CDS.6281_mRNA | -
citrate hydro lyase cis aconitate forming | Citrate <-> H2O + cis-Aconitate | cytosol | 4.2.1.3, 4.2.1.4 | (PAr_S19_assembly.RAST.CDS.2141 or PAr_S19_assembly.RAST.CDS.282) or (PAr_S19_assembly.RAST.CDS.1627 or PAr_S19_assembly.RAST.CDS.1627_mRNA) | -
isocitrate hydro lyase cis aconitate forming | Isocitrate <-> H2O + cis-Aconitate | cytosol | 4.2.1.3 | (PAr_S19_assembly.RAST.CDS.2141 or PAr_S19_assembly.RAST.CDS.282) or (PAr_S19_assembly.RAST.CDS.1627 or PAr_S19_assembly.RAST.CDS.1627_mRNA) | -
Succinate:CoA ligase (ADP-forming) | ATP + CoA + Succinate <-> ADP + Phosphate + Succinyl-CoA | cytosol | 6.2.1.5 | (PAr_S19_assembly.RAST.CDS.6290 or PAr_S19_assembly.RAST.CDS.6290_mRNA) and (PAr_S19_assembly.RAST.CDS.6289 or PAr_S19_assembly.RAST.CDS.6289_mRNA) | -
succinyl-CoA:enzyme N6-(dihydrolipoyl)lysine S-succinyltransferase | Succinyl-CoA + Dihydrolipoamide <-> CoA + S-Succinyldihydrolipoamide | cytosol | 2.3.1.61 | PAr_S19_assembly.RAST.CDS.6287 or PAr_S19_assembly.RAST.CDS.6287_mRNA | -
3-Carboxy-1-hydroxypropyl-ThPP:lipoamde | Lipoamide + 3-Carboxy-1-hydroxypropyl-ThPP <-> TPP + S-Succinyldihydrolipoamide | cytosol | 1.2.4.2 | PAr_S19_assembly.RAST.CDS.6286 or PAr_S19_assembly.RAST.CDS.6286_mRNA | -
2-Oxoglutarate:Thiamin diphosphate 2-oxidoreductase(decarboxylating | 2-Oxoglutarate + TPP + H+ -> CO2 + 3-Carboxy-1-hydroxypropyl-ThPP | cytosol | 1.2.4.2 | PAr_S19_assembly.RAST.CDS.6286 or PAr_S19_assembly.RAST.CDS.6286_mRNA | -
S malate hydro lyase fumarate forming | L-Malate <-> H2O + Fumarate | cytosol | 4.2.1.2 | (PAr_S19_assembly.RAST.CDS.2493 or PAr_S19_assembly.RAST.CDS.2493_mRNA) or (PAr_S19_assembly.RAST.CDS.3373 or PAr_S19_assembly.RAST.CDS.3373_mRNA) | -
Isocitrate:NADP+ oxidoreductase (decarboxylating) | NADP + Isocitrate <-> NADPH + H+ + Oxalosuccinate | cytosol | 1.1.1.42 | PAr_S19_assembly.RAST.CDS.4339 or PAr_S19_assembly.RAST.CDS.4339_mRNA or PAr_S19_assembly.RAST.CDS.4340 | -
oxalosuccinate carboxy lyase 2 oxoglutarate forming | H+ + Oxalosuccinate -> CO2 + 2-Oxoglutarate | cytosol | 1.1.1.42, 4.1.1.- | PAr_S19_assembly.RAST.CDS.4339 or PAr_S19_assembly.RAST.CDS.4339_mRNA or PAr_S19_assembly.RAST.CDS.4340 | -